Organism: Saccharomyces cerevisiae S288C
Source: YMDB

Reactions of these enzymes among the pathway's metabolites:
1. PA(10:0/16:1(11Z)) + Hydrogen Ion + Cytidine triphosphate => Pyrophosphate + CDP-DG(10:0/16:1(11Z)); enzyme: Phosphatidate cytidylyltransferase (CDS1), Phosphatidate cytidylyltransferase, mitochondrial (TAM41)
2. CDP-DG(10:0/16:1(11Z)) + Glycerol 3-phosphate => PGP(16:0/16:0) + Hydrogen Ion + Cytidine monophosphate; enzyme: CDP-diacylglycerol--glycerol-3-phosphate 3-phosphatidyltransferase (PGS1)
3. PGP(16:0/16:0) + water => phosphate + PG(16:0/16:0); enzyme: Phosphatidylglycerophosphatase GEP4, mitochondrial (GEP4)
4. PG(16:0/16:0) + CDP-DG(22:1(9Z)/24:0) => Cytidine monophosphate + Hydrogen Ion + CL(10:0/16:1(11Z)/22:1(9Z)/24:0); enzyme: Cardiolipin synthase (CRD1)
5. CL(10:0/16:1(11Z)/22:1(9Z)/24:0) => 1-MLCL(0:0/16:0/16:0/16:0); enzyme: Cld1p (N1P9W4)
6. 2-MLCL(16:0/16:0/16:0/0:0) => CL(10:0/16:1(11Z)/22:1(9Z)/24:0); enzyme: Taz1p (N1NWI7)

Proteins:
Probable 1-acyl-sn-glycerol-3-phosphate acyltransferase (SLC1, YDL052C, P33333); Glycerol-3-phosphate O-acyltransferase 1 (GPT1, YBL011W, P32784); Glycerol-3-phosphate O-acyltransferase 2 (GPT2, YKR067W, P36148); Lysophospholipid acyltransferase (ALE1, YOR175C, Q08548); CDP-diacylglycerol--glycerol-3-phosphate 3-phosphatidyltransferase (PGS1, YCL004W, P25578); Phosphatidate cytidylyltransferase (CDS1, YBR029C, P38221); Cardiolipin synthase (CRD1, YDL142C, Q07560); Lipase 5 (TGL5, YOR081C, Q12043); Lipase 4 (TGL4, YKR089C, P36165); Phosphatidylglycerophosphatase GEP4, mitochondrial (GEP4, YHR100C, P38812); Taz1p (N1NWI7); Cld1p (N1P9W4); Mitochondrial distribution and morphology protein 35 (MDM35, YKL053C-A, O60200); Mitochondrial distribution and morphology protein 10 (MDM10, YAL010C, P18409); Maintenance of mitochondrial morphology protein 1 (MMM1, YLL006W, P41800); Mitochondrial distribution and morphology protein 34 (MDM34, YGL219C, P53083); Phosphatidate cytidylyltransferase, mitochondrial (TAM41, YGR046W, P53230); Protein UPS1, mitochondrial (UPS1, YLR193C, Q05776); Lysophosphatidic acid:oleoyl-CoA acyltransferase 1 (LOA1, YPR139C, Q06508); Mitochondrial distribution and morphology protein 12 (MDM12, YOL009C, Q92328)

Metabolites:
Coenzyme A; Glycerol 3-phosphate; Pyrophosphate; LPA(16:0/0:0); Cytidine triphosphate; Palmityl-CoA; Dihydroxyacetone phosphate; Cytidine monophosphate; NADPH; NADP; hexadec-2-enoyl-CoA; palmitoyl-CoA; hydron; water; phosphate; PA(16:0/16:1(9Z)); CL(10:0/16:1(11Z)/22:1(9Z)/24:0); 1-MLCL(0:0/16:0/16:0/16:0); 2-MLCL(16:0/16:0/16:0/0:0); CDP-DG(10:0/16:1(11Z)); CDP-DG(22:1(9Z)/24:0); PA(10:0/16:1(11Z)); PGP(16:0/16:0); PG(16:0/16:0); Glycerone phosphate

Pathway: Cardiolipin Biosynthesis CL(10:0/16:1(11Z)/22:1(9Z)/24:0) (PW005464)